Fatty acid biosynthesis in Homo sapiens
Subsystem of MALME_3M (SysBioChalmers/EnzymeConstrained_humanModels), a genome-scale metabolic model of Homo sapiens. It holds 57 reactions and 18 genes.

1. HMR_0709, EC 3.1.2.2, 3.1.2.22
   H2O + palmitoyl-CoA => CoA + H+ + palmitate  (peroxisome)
   Genes: ACOT7 or ACOT2 or PPT1 or ACOT1 or PPT2 or EGFL8
   Evidence: PMID 10092594, 6151837

2. HMR_2172, EC 3.1.2.14, 3.1.2.21
   dodecanoyl-[ACP] + H2O => [ACP] + H+ + lauric acid  (cytosol)
   Genes: FASN

3. HMR_2150, EC 2.3.1.85
   [ACP] + acetyl-CoA => acetyl-[ACP] + CoA  (cytosol)
   Genes: FASN
   Evidence: PMID 11750882, 4452359, 6137188, 7567999, 7834997, 8962082

4. Acyl-[Acyl-Carrier-Protein]:Malonyl-[Acyl-Carrier-Protein] C-Acyltransferase (Decarboxylating) Fatty Acid Biosynthesis (r0678), EC 2.3.1.85
   acetyl-[ACP] + H+ + malonyl-[ACP] => [ACP] + acetoacetyl-[ACP] + CO2  (cytosol)
   Genes: FASN
   Evidence: PMID 11750882, 4452359, 6137188, 7567999, 7834997, 8962082

5. HMR_2151, EC 2.3.1.85, 2.3.1.39
   [ACP] + malonyl-CoA => CoA + malonyl-[ACP]  (cytosol)
   Genes: MCAT or FASN
   Evidence: PMID 11750882, 12882974, 4452359, 6137188, 7567999, 7834997, 8962082

6. Dodecanoyl-[Acyl-Carrier-Protein]:Malonyl-[Acyl-Carrier-Protein] C-Acyltransferase (Decarboxylating) Fatty Acid Biosynthesis (r0713), EC 2.3.1.85
   dodecanoyl-[ACP] + H+ + malonyl-[ACP] => [ACP] + 3-oxotetradecanoyl-[ACP] + CO2  (cytosol)
   Genes: FASN
   Evidence: PMID 11750882, 4452359, 6137188, 7567999, 7834997, 8962082

7. Butyryl-[Acyl-Carrier Protein]:Malonyl-[Acyl-Carrier-Protein] C-Acyltransferase (Decarboxylating) Fatty Acid Biosynthesis (r0760), EC 2.3.1.85
   butyryl-[ACP] + H+ + malonyl-[ACP] => [ACP] + 3-oxohexanoyl-[ACP] + CO2  (cytosol)
   Genes: FASN
   Evidence: PMID 11750882, 4452359, 6137188, 7567999, 7834997, 8962082

8. Hexanoyl-[Acyl-Carrier Protein]:Malonyl-[Acyl-Carrier-Protein] C-Acyltransferase (Decarboxylating) Fatty Acid Biosynthesis (r0764), EC 2.3.1.85
   H+ + hexanoyl-[ACP] + malonyl-[ACP] => [ACP] + 3-oxooctanoyl-[ACP] + CO2  (cytosol)
   Genes: FASN
   Evidence: PMID 11750882, 4452359, 6137188, 7567999, 7834997, 8962082

9. Octanoyl-[Acyl-Carrier Protein]:Malonyl-[Acyl-Carrier-Protein] C-Acyltransferase (Decarboxylating) Fatty Acid Biosynthesis (r0766), EC 2.3.1.85
   H+ + malonyl-[ACP] + octanoyl-[ACP] => [ACP] + 3-oxodecanoyl-[ACP] + CO2  (cytosol)
   Genes: FASN
   Evidence: PMID 11750882, 4452359, 6137188, 7567999, 7834997, 8962082

10. Decanoyl-[Acyl-Carrier Protein]:Malonyl-[Acyl-Carrier-Protein] C-Acyltransferase (Decarboxylating) Fatty Acid Biosynthesis (r0768), EC 2.3.1.85
   decanoyl-[ACP] + H+ + malonyl-[ACP] => [ACP] + 3-oxododecanoyl-[ACP] + CO2  (cytosol)
   Genes: FASN
   Evidence: PMID 11750882, 4452359, 6137188, 7567999, 7834997, 8962082

11. Tetradecanoyl-[Acyl-Carrier Protein]:Malonyl-[Acyl-Carrier-Protein] C-Acyltransferase (Decarboxylating) Fatty Acid Biosynthesis (r0772), EC 2.3.1.85
   H+ + malonyl-[ACP] + tetradecanoyl-[ACP] => [ACP] + 3-oxohexadecanoyl-[ACP] + CO2  (cytosol)
   Genes: FASN
   Evidence: PMID 11750882, 4452359, 6137188, 7567999, 7834997, 8962082

12. 3-Oxoacyl-Acp Synthase, Mitochondrial Polyunsaturated Fatty Acid Biosynthesis (r1313), EC 2.3.1.85
   H+ + hexadecanoyl-[ACP] + malonyl-[ACP] => [ACP] + CO2 + 3-Oxostearoyl-ACP  (cytosol)
   Genes: OXSM
   Evidence: PMID 11750882, 4452359, 6137188, 7567999, 7834997, 8962082

13. Fatty Acid Synthase Polyunsaturated Fatty Acid Biosynthesis (r1314), EC 2.3.1.85
   H+ + NADPH + 3-Oxostearoyl-ACP => NADP+ + 3-Hydroxystearoyl-ACP  (cytosol)
   Genes: FASN
   Evidence: PMID 11750882, 4452359, 6137188, 7567999, 7834997, 8962082

14. Fatty Acid Synthase Polyunsaturated Fatty Acid Biosynthesis (r1315), EC 2.3.1.85
   3-Hydroxystearoyl-ACP => H2O + (2E)-Octadecenoyl-ACP  (cytosol)
   Genes: FASN
   Evidence: PMID 7567999

15. Fatty Acid Synthase Polyunsaturated Fatty Acid Biosynthesis (r1316), EC 2.3.1.85
   H+ + NADPH + (2E)-Octadecenoyl-ACP => NADP+ + Stearoyl-ACP  (cytosol)
   Genes: FASN
   Evidence: PMID 7567999

16. HMR_2177, EC 3.1.2.14, 2.3.1.85
   H2O + tetradecanoyl-[ACP] => [ACP] + H+ + myristic acid  (cytosol)
   Genes: FASN

17. HMR_2182, EC 3.1.2.14, 2.3.1.85
   H2O + hexadecanoyl-[ACP] => [ACP] + H+ + palmitate  (cytosol)
   Genes: FASN
   Evidence: PMID 7567999

18. HMR_2248, EC 3.1.2.14, 2.3.1.85
   H2O + tridecanoyl-[ACP] => [ACP] + tridecylic acid  (cytosol)
   Genes: FASN

19. HMR_2253, EC 3.1.2.14, 2.3.1.85
   H2O + pentadecanoyl-[ACP] => [ACP] + pentadecylic acid  (cytosol)
   Genes: FASN

20. HMR_2258, EC 3.1.2.14, 2.3.1.85
   H2O + heptadecanoyl-[ACP] => [ACP] + margaric acid  (cytosol)
   Genes: FASN

21. Palmitoyl Coenzyme A Desaturase (N-C16:0CoA -> N-C16:1CoA) (DESAT16_2), EC 1.14.19.1
   H+ + NADH + O2 + palmitoyl-CoA => 2 H2O + NAD+ + palmitoleoyl-CoA  (cytosol)
   Genes: SCD
   Evidence: PMID 14967823

22. RE3241 (RE3241C), EC 2.3.1.16
   H+ + malonyl-CoA + palmitoleoyl-CoA => CO2 + CoA + 3-Oxo-Cis-9-Octadecenoyl Coenzyme A  (cytosol)
   Genes: ELOVL5 or ELOVL4 or ELOVL6 or ELOVL2
   Evidence: PMID 10970790

23. Fatty Acyl Coenzyme A Desaturase (N-C18:2CoA -> N-C18:3CoA) (DESAT18_10), EC 1.14.19.1
   H+ + linolenoyl-CoA + NADH + O2 => (6Z,9Z,12Z,15Z)-octadecatetraenoyl-CoA + 2 H2O + NAD+  (cytosol)
   Genes: FADS2

24. Fatty-Acyl Coenzyme A Elongation (N-C20:4CoA) (FAEL184), EC 2.3.1.86
   (6Z,9Z,12Z,15Z)-octadecatetraenoyl-CoA + 5 H+ + malonyl-CoA + 4 NADPH + O2 => (8Z,11Z,14Z,17Z)-eicosatetraenoyl-CoA + CO2 + CoA + 3 H2O + 4 NADP+  (cytosol)
   Genes: ELOVL5 or ELOVL4 or ELOVL6 or ELOVL2
   Evidence: PMID 11138005, 15189125

25. Fatty Acyl Coenzyme A Desaturase (N-C20:4CoA -> N-C20:5CoA) (DESAT20_2), EC 1.14.19.1
   (8Z,11Z,14Z,17Z)-eicosatetraenoyl-CoA + H+ + NADH + O2 => (5Z,8Z,11Z,14Z,17Z)-eicosapentaenoyl-CoA + 2 H2O + NAD+  (cytosol)
   Genes: FADS1

26. Fatty-Acyl Coenzyme A Elongation (N-C20:5CoA) (FAEL205), EC 2.3.1.86
   (5Z,8Z,11Z,14Z,17Z)-eicosapentaenoyl-CoA + 5 H+ + malonyl-CoA + 4 NADPH + O2 => (7Z,10Z,13Z,16Z,19Z)-docosapentaenoyl-CoA + CO2 + CoA + 3 H2O + 4 NADP+  (cytosol)
   Genes: ELOVL5 or ELOVL4 or ELOVL6 or ELOVL2
   Evidence: PMID 11138005, 15189125

27. Stearoyl Coenzyme A Desaturase (N-C18:0CoA -> N-C18:1CoA) (DESAT18_3), EC 1.14.19.1
   H+ + NADH + O2 + stearoyl-CoA => 2 H2O + NAD+ + oleoyl-CoA  (cytosol)
   Genes: SCD
   Evidence: PMID 14967823

28. Fatty Acyl Coenzyme A Desaturase (N-C18:1CoA -> N-C18:2CoA) (DESAT18_6), EC 1.14.99.25
   H+ + NADH + O2 + oleoyl-CoA => (6Z,9Z)-octadecadienoyl-CoA + 2 H2O + NAD+  (cytosol)
   Genes: FADS2

29. Stearoyl Coenzyme A Desaturase (N-C18:0CoA -> N-C18:1CoA) (DESAT18_4), EC 1.14.19.1
   H+ + NADH + O2 + stearoyl-CoA => 2 H2O + NAD+ + 11-Octadecenoyl Coenzyme A  (cytosol)
   Genes: SCD
   Evidence: PMID 14967823

30. Fatty Acyl Coenzyme A Desaturase (N-C18:1CoA -> N-C18:2CoA) (DESAT18_7), EC 1.14.19.1
   H+ + NADH + O2 + 11-Octadecenoyl Coenzyme A => (6Z,9Z)-octadecadienoyl-CoA + 2 H2O + NAD+  (cytosol)
   Genes: FADS2

31. Stearoyl Coenzyme A Desaturase (N-C18:0CoA -> N-C18:1CoA) (DESAT18_5), EC 1.14.19.1
   H+ + NADH + O2 + stearoyl-CoA => (2E)-octadecenoyl-CoA + 2 H2O + NAD+  (cytosol)
   Genes: SCD
   Evidence: PMID 14967823

32. Fatty Acyl Coenzyme A Desaturase (N-C18:1CoA -> N-C18:2CoA) (DESAT18_8), EC 1.14.99.25
   (2E)-octadecenoyl-CoA + H+ + NADH + O2 => (6Z,9Z)-octadecadienoyl-CoA + 2 H2O + NAD+  (cytosol)
   Genes: FADS2

33. Fatty Acyl Coenzyme A Desaturase (N-C18:2CoA -> N-C18:3CoA) (DESAT18_9), EC 1.14.99.25
   H+ + linoleoyl-CoA + NADH + O2 => gamma-linolenoyl-CoA + 2 H2O + NAD+  (cytosol)
   Genes: FADS2 or FADS1

34. Fatty-Acyl Coenzyme A Elongation (N-C18:3CoA) (FAEL183), EC 2.3.1.86
   gamma-linolenoyl-CoA + 5 H+ + malonyl-CoA + 4 NADPH + O2 => CO2 + CoA + dihomo-gamma-linolenoyl-CoA + 3 H2O + 4 NADP+  (cytosol)
   Genes: ELOVL5 or ELOVL4 or ELOVL6 or ELOVL2
   Evidence: PMID 11138005, 15189125

35. Fatty Acyl Coenzyme A Desaturase (N-C20:3CoA -> N-C20:4CoA) (DESAT20_1), EC 1.14.19.1
   dihomo-gamma-linolenoyl-CoA + H+ + NADH + O2 => arachidonyl-CoA + 2 H2O + NAD+  (cytosol)
   Genes: FADS1

36. Fatty-Acyl Coenzyme A Elongation (N-C20:4CoA) (FAEL204), EC 2.3.1.86
   arachidonyl-CoA + 5 H+ + malonyl-CoA + 4 NADPH + O2 => (7Z,10Z,13Z,16Z)-docosatetraenoyl-CoA + CO2 + CoA + 3 H2O + 4 NADP+  (cytosol)
   Genes: ELOVL5 or ELOVL4 or ELOVL6 or ELOVL2
   Evidence: PMID 11138005, 15189125

37. Fatty Acyl Coenzyme A Synthase (N-C8:0CoA), Lumped Reaction (FAS80COA_L), EC 2.3.1.86
   acetyl-CoA + 9 H+ + 3 malonyl-CoA + 6 NADPH => 3 CO2 + 3 CoA + 3 H2O + 6 NADP+ + octanoyl-CoA  (cytosol)
   Genes: FASN
   Evidence: PMID 11756679, 15507492, 2669958

38. (3R)-3-Hydroxytetradecanoyl-[Acyl-Carrier-Protein]:NADP+ Oxidoreductase Fatty Acid Biosynthesis (r0701), EC 2.3.1.85
   HMA + NADP+ => 3-oxotetradecanoyl-[ACP] + NADPH  (cytosol)
   Genes: FASN
   Evidence: PMID 11750882, 4452359, 6137188, 7567999, 7834997, 8962082

39. RE0569 (RE0569E)
   H+ + malonyl-CoA + eicosanoyl-CoA => CO2 + CoA + 3-oxodocosanoyl-CoA  (extracellular)
   Genes: LOXL2
   Evidence: PMID 10479480

40. RE3241 (RE3241R), EC 2.3.1.16
   H+ + malonyl-CoA + palmitoleoyl-CoA => CO2 + CoA + 3-Oxo-Cis-9-Octadecenoyl Coenzyme A  (endoplasmic reticulum)
   Genes: ELOVL5 or ELOVL1 or ELOVL6 or ELOVL2
   Evidence: PMID 10970790

41. RE3242 (RE3242R), EC 4.2.1.17
   H+ + NADPH + 3-Oxo-Cis-9-Octadecenoyl Coenzyme A <=> NADP+ + 3(S)-Hydroxy-Cis-9-Octadecenoyl Coenzyme A  (endoplasmic reticulum)
   Genes: ELOVL1
   Evidence: PMID 10970790

42. RE3243 (RE3243R), EC 4.2.1.17
   3(S)-Hydroxy-Cis-9-Octadecenoyl Coenzyme A <=> H2O + Trans,Cis-2,9-Octadecadienoyl Coenzyme A  (endoplasmic reticulum)
   Genes: ELOVL1
   Evidence: PMID 10970790, 11567032, 2114179

43. RE3244 (RE3244R)
   H+ + NADPH + Trans,Cis-2,9-Octadecadienoyl Coenzyme A <=> NADP+ + oleoyl-CoA  (endoplasmic reticulum)
   Genes: ELOVL1
   Evidence: PMID 10970790

44. RE3224 (RE3224R)
   H+ + malonyl-CoA + oleoyl-CoA => CO2 + CoA + 3-oxo-11-cis-eicosenoyl-CoA  (endoplasmic reticulum)
   Genes: ELOVL5 or ELOVL1 or ELOVL6 or ELOVL2
   Evidence: PMID 10970790

45. RE3227 (RE3227R)
   H+ + NADPH + 3-oxo-11-cis-eicosenoyl-CoA <=> NADP+ + 3(S)-hydroxy-11-cis-eicosenoyl-CoA  (endoplasmic reticulum)
   Genes: ELOVL1
   Evidence: PMID 10970790

46. RE3228 (RE3228R)
   3(S)-hydroxy-11-cis-eicosenoyl-CoA <=> H2O + trans,cis-2,11-eicosadienoyl-CoA  (endoplasmic reticulum)
   Genes: ELOVL1
   Evidence: PMID 10970790

47. RE3229 (RE3229R)
   H+ + NADPH + trans,cis-2,11-eicosadienoyl-CoA <=> (11Z)-eicosenoyl-CoA + NADP+  (endoplasmic reticulum)
   Genes: ELOVL1
   Evidence: PMID 10970790

48. RE3225 (RE3225R)
   (11Z)-eicosenoyl-CoA + H+ + malonyl-CoA => CO2 + CoA + 3-oxo-13cis-docosenoyl-CoA  (endoplasmic reticulum)
   Genes: ELOVL5 or ELOVL1 or ELOVL6 or ELOVL2
   Evidence: PMID 10970790

49. RE3230 (RE3230R)
   H+ + NADPH + 3-oxo-13cis-docosenoyl-CoA <=> NADP+ + 3(S)-hydroxy-13-cis-docosenoyl-CoA  (endoplasmic reticulum)
   Genes: ELOVL1
   Evidence: PMID 10970790

50. RE3231 (RE3231R)
   3(S)-hydroxy-13-cis-docosenoyl-CoA <=> H2O + trans,cis-2,13-docosadienoyl-CoA  (endoplasmic reticulum)
   Genes: ELOVL1
   Evidence: PMID 10970790

51. RE3232 (RE3232R)
   H+ + NADPH + trans,cis-2,13-docosadienoyl-CoA <=> (13Z)-docosenoyl-CoA + NADP+  (endoplasmic reticulum)
   Genes: ELOVL1
   Evidence: PMID 10970790

52. RE3226 (RE3226R)
   (13Z)-docosenoyl-CoA + H+ + malonyl-CoA => CO2 + CoA + 3-oxo-cis-15-tetracosaenoyl-CoA  (endoplasmic reticulum)
   Genes: ELOVL5 or ELOVL1 or ELOVL6 or ELOVL2
   Evidence: PMID 10970790

53. RE3234 (RE3234R), EC 1.1.1.35
   H+ + NADPH + 3-oxo-cis-15-tetracosaenoyl-CoA <=> NADP+ + 3(S)-hydroxy-cis-15-tetracosaenoyl-CoA  (endoplasmic reticulum)
   Genes: ELOVL1
   Evidence: PMID 10970790

54. RE3235 (RE3235R), EC 1.1.1.35
   3(S)-hydroxy-cis-15-tetracosaenoyl-CoA <=> H2O + trans,cis-2,15-tetracosadienoyl-CoA  (endoplasmic reticulum)
   Genes: ELOVL1
   Evidence: PMID 10970790

55. RE3236 (RE3236R)
   H+ + NADPH + trans,cis-2,15-tetracosadienoyl-CoA <=> (15Z)-tetracosenoyl-CoA + NADP+  (endoplasmic reticulum)
   Genes: ELOVL1
   Evidence: PMID 10970790

56. Desaturation of Myristic Acid to 9-Tetradecenoic Acid (DESAT14_9), EC 1.14.19.1
   H+ + myristoyl-CoA + NADH + O2 => 2 H2O + NAD+ + Tetradecenoyl Coenzyme A (N-C14:1)  (cytosol)
   Genes: FADS2

57. Fatty Acyl Coenzyme A Desaturase (N-C22:4CoA -> N-C22:5CoA) (DESAT22_1p), EC 1.14.19.1
   H+ + NADH + O2 + (7Z,10Z,13Z,16Z)-docosatetraenoyl-CoA => (4Z,7Z,10Z,13Z,16Z)-docosapentaenoyl-CoA + 2 H2O + NAD+  (peroxisome)

Genes: ACOT7, ACOT2, PPT1, ACOT1, PPT2, EGFL8, FASN, MCAT, SCD, FADS2, FADS1, ELOVL5, ELOVL4, ELOVL6, ELOVL2, OXSM, LOXL2, ELOVL1